Glycerophospholipid metabolism in Achromobacter xylosoxidans (part 2 of 2)
Subsystem of Achromobacter xylosoxidans GCA_001299055.1 (cristalzucsd/Achromobacter_xylosoxidans), a genome-scale metabolic model of Achromobacter xylosoxidans. It holds 159 reactions and 31 genes.
The model file names no subsystems; reactions are grouped by the subsystem or pathway that their identifiers have in BiGG, VMH, KEGG or MetaCyc, so a group may be only a fragment of its pathway.

83. Phosphatidylglycerol phosphate phosphatase (periplasm, n-C18:0) (PGPP180pp), EC 3.1.3.27
   H2O + Phosphatidylglycerophosphate (dioctadecanoyl, n-C18:0) -> Phosphatidylglycerol (dioctadecanoyl, n-C18:0) + Phosphate  (periplasm)
   Genes: G_CUI77193__46__1 [CUI77193.1]

84. Lysophospholipase L2 (2-acylglycerophosphotidate, n-C14:1) (LPLIPAL2A141), EC 3.1.1.5
   2-tetradec-7-enoyl-sn-glycerol 3-phosphate + H2O -> 2 H+ + Glycerol 3-phosphate + Tetradecenoate (n-C14:1)  (cytoplasm)
   Genes: G_CUJ30828__46__1 [CUJ30828.1]

85. 2-acyl-glycerophospho-ethanolamine acyltransferase (n-C14:1) (2AGPEAT141)
   ATP + Tetradecenoate (n-C14:1) + 2-Acyl-sn-glycero-3-phosphoethanolamine (n-C14:1) -> Phosphatidylethanolamine (ditetradec-7-enoyl, n-C14:1) + Diphosphate + AMP  (cytoplasm)
   Genes: G_CUJ75191__46__1 [CUJ75191.1]

86. 2-acyl-glycerophospho-glycerol acyltransferase (n-C14:1) (2AGPGAT141)
   ATP + 2-Acyl-sn-glycero-3-phosphoglycerol (n-C14:1) + Tetradecenoate (n-C14:1) -> Diphosphate + Phosphatidylglycerol (ditetradec-7-enoyl, n-C14:1) + AMP  (cytoplasm)
   Genes: G_CUJ36381__46__1 [CUJ36381.1] or G_CUJ46288__46__1 [CUJ46288.1] or G_CUJ17605__46__1 [CUJ17605.1] or G_CUI98222__46__1 [CUI98222.1] or G_CUJ14362__46__1 [CUJ14362.1] or G_CUJ75191__46__1 [CUJ75191.1]

87. Glycerophosphodiester phosphodiesterase (Glycerophosphoserine) (GPDDA3), EC 3.1.4.46
   Glycerophosphoserine + H2O -> H+ + Glycerol 3-phosphate + L-Serine  (cytoplasm)
   Genes: G_CUJ06723__46__1 [CUJ06723.1]

88. Diacylglycerol kinase (n-C12:0) (DAGK120)
   ATP + 1,2-Diacyl-sn-glycerol (didodecanoyl, n-C12:0) -> H+ + ADP + 1,2-didodecanoyl-sn-glycerol 3-phosphate  (cytoplasm)
   Genes: G_CUI69281__46__1 [CUI69281.1]

89. Phosphatidylserine decarboxylase (n-C14:0) (PSD140)
   H+ + Phosphatidylserine (ditetradecanoyl, n-C14:0) -> Phosphatidylethanolamine (ditetradecanoyl, n-C14:0) + CO2  (cytoplasm)
   Genes: G_CUJ10231__46__1 [CUJ10231.1]

90. Lysophospholipase L1 (2-acylglycerophosphotidate, n-C14:1) (periplasm) (LPLIPAL1A141pp), EC 3.1.1.5
   H2O + 1-tetradec-7-enoyl-sn-glycerol 3-phosphate -> H+ + Tetradecenoate (n-C14:1) + Glycerol 3-phosphate  (periplasm)
   Genes: G_CUJ30828__46__1 [CUJ30828.1]

91. Lysophospholipase L1 (2-acylglycerophosphotidate, n-C18:0) (periplasm) (LPLIPAL1A180pp), EC 3.1.1.5
   1-octadecanoyl-sn-glycerol 3-phosphate + H2O -> H+ + Octadecanoate (n-C18:0) + Glycerol 3-phosphate  (periplasm)
   Genes: G_CUJ30828__46__1 [CUJ30828.1]

92. Phosphatidylglycerol phosphate phosphatase (periplasm, n-C14:0) (PGPP120pp), EC 3.1.3.27
   H2O + Phosphatidylglycerophosphate (didodecanoyl, n-C12:0) -> Phosphatidylglycerol (didodecanoyl, n-C12:0) + Phosphate  (periplasm)
   Genes: G_CUI77193__46__1 [CUI77193.1]

93. Phosphatidylglycerol phosphate phosphatase (periplasm, n-C18:1) (PGPP181pp), EC 3.1.3.27
   H2O + Phosphatidylglycerophosphate (dioctadec-11-enoyl, n-C18:1) -> Phosphatidylglycerol (dioctadec-11-enoyl, n-C18:1) + Phosphate  (periplasm)
   Genes: G_CUI77193__46__1 [CUI77193.1]

94. Lysophospholipase L2 (2-acylglycerophosphoethanolamine, n-C16:0) (LPLIPAL2E160), EC 3.1.1.5
   2-Acyl-sn-glycero-3-phosphoethanolamine (n-C16:0) + H2O -> H+ + Sn-Glycero-3-phosphoethanolamine + Hexadecanoate (n-C16:0)  (cytoplasm)
   Genes: G_CUJ30828__46__1 [CUJ30828.1]

95. 2-acyl-glycerophospho-ethanolamine acyltransferase (n-C16:0) (2AGPEAT160), EC 2.3.1.40
   ATP + 2-Acyl-sn-glycero-3-phosphoethanolamine (n-C16:0) + Hexadecanoate (n-C16:0) -> Diphosphate + Phosphatidylethanolamine (dihexadecanoyl, n-C16:0) + AMP  (cytoplasm)
   Genes: G_CUJ36381__46__1 [CUJ36381.1] or G_CUJ46288__46__1 [CUJ46288.1] or G_CUJ17605__46__1 [CUJ17605.1] or G_CUI98222__46__1 [CUI98222.1] or G_CUJ14362__46__1 [CUJ14362.1] or G_CUJ75191__46__1 [CUJ75191.1]

96. 2-acyl-glycerophospho-glycerol acyltransferase (n-C16:0) (2AGPGAT160)
   ATP + 2-Acyl-sn-glycero-3-phosphoglycerol (n-C16:0) + Hexadecanoate (n-C16:0) -> Diphosphate + Phosphatidylglycerol (dihexadecanoyl, n-C16:0) + AMP  (cytoplasm)
   Genes: G_CUJ75191__46__1 [CUJ75191.1]

97. Diacylglycerol kinase (n-C14:0) (DAGK140)
   ATP + 1,2-Diacyl-sn-glycerol (ditetradecanoyl, n-C14:0) -> H+ + ADP + 1,2-ditetradecanoyl-sn-glycerol 3-phosphate  (cytoplasm)
   Genes: G_CUI77093__46__1 [CUI77093.1]

98. Diacylglycerol kinase (n-C16:0) (DAGK160), EC 2.7.1.107
   ATP + 1,2-Diacyl-sn-glycerol (dihexadecanoyl, n-C16:0) -> 1,2-dihexadecanoyl-sn-glycerol 3-phosphate + H+ + ADP  (cytoplasm)
   Genes: G_CUI77093__46__1 [CUI77093.1]

99. Diacylglycerol kinase (n-C14:1) (DAGK141)
   ATP + 1,2-Diacyl-sn-glycerol (ditetradec-7-enoyl, n-C14:1) -> H+ + 1,2-ditetradec-7-enoyl-sn-glycerol 3-phosphate + ADP  (cytoplasm)
   Genes: G_CUI77093__46__1 [CUI77093.1]

100. Diacylglycerol kinase (n-C16:1) (DAGK161)
   ATP + 1,2-Diacyl-sn-glycerol (dihexadec-9-enoyl, n-C16:1) -> H+ + ADP + 1,2-dihexadec-9-enoyl-sn-glycerol 3-phosphate  (cytoplasm)
   Genes: G_CUI77093__46__1 [CUI77093.1]

101. Phosphatidylglycerol phosphate phosphatase (periplasm, n-C16:1) (PGPP161pp), EC 3.1.3.27
   H2O + Phosphatidylglycerophosphate (dihexadec-9-enoyl, n-C16:1) -> Phosphatidylglycerol (dihexadec-9-enoyl, n-C16:1) + Phosphate  (periplasm)
   Genes: G_CUI77193__46__1 [CUI77193.1]

102. Diacylglycerol kinase (n-C18:0) (DAGK180)
   ATP + 1,2-Diacyl-sn-glycerol (dioctadecanoyl, n-C18:0) -> H+ + ADP + 1,2-dioctadecanoyl-sn-glycerol 3-phosphate  (cytoplasm)
   Genes: G_CUI77093__46__1 [CUI77093.1]

103. Diacylglycerol kinase (n-C18:1) (DAGK181)
   ATP + 1,2-Diacyl-sn-glycerol (dioctadec-11-enoyl, n-C18:1) -> H+ + 1,2-dioctadec-11-enoyl-sn-glycerol 3-phosphate + ADP  (cytoplasm)
   Genes: G_CUI77093__46__1 [CUI77093.1]

104. Lysophospholipase L1 (2-acylglycerophosphotidate, n-C12:0) (periplasm) (LPLIPAL1A120pp), EC 3.1.1.5
   1-dodecanoyl-sn-glycerol 3-phosphate + H2O -> H+ + Dodecanoate (n-C12:0) + Glycerol 3-phosphate  (periplasm)
   Genes: G_CUJ30828__46__1 [CUJ30828.1]

105. Lysophospholipase L1 (2-acylglycerophosphotidate, n-C14:0) (periplasm) (LPLIPAL1A140pp), EC 3.1.1.5
   H2O + 1-tetradecanoyl-sn-glycerol 3-phosphate -> H+ + Tetradecanoate (n-C14:0) + Glycerol 3-phosphate  (periplasm)
   Genes: G_CUJ30828__46__1 [CUJ30828.1]

106. Lysophospholipase L2 (2-acylglycerophosphotidate, n-C12:0) (LPLIPAL2A120), EC 3.1.1.5
   2-dodecanoyl-sn-glycerol 3-phosphate + H2O -> 2 H+ + Glycerol 3-phosphate + Dodecanoate (n-C12:0)  (cytoplasm)
   Genes: G_CUJ30828__46__1 [CUJ30828.1]

107. 2-acyl-glycerophospho-ethanolamine acyltransferase (n-C12:0) (2AGPEAT120)
   2-Acyl-sn-glycero-3-phosphoethanolamine (n-C12:0) + ATP + Dodecanoate (n-C12:0) -> Phosphatidylethanolamine (didodecanoyl, n-C12:0) + Diphosphate + AMP  (cytoplasm)
   Genes: G_CUJ36381__46__1 [CUJ36381.1] or G_CUJ46288__46__1 [CUJ46288.1] or G_CUJ17605__46__1 [CUJ17605.1] or G_CUI98222__46__1 [CUI98222.1] or G_CUJ14362__46__1 [CUJ14362.1] or G_CUJ75191__46__1 [CUJ75191.1]

108. 2-acyl-glycerophospho-glycerol acyltransferase (n-C12:0) (2AGPGAT120)
   2-Acyl-sn-glycero-3-phosphoglycerol (n-C12:0) + ATP + Dodecanoate (n-C12:0) -> Phosphatidylglycerol (didodecanoyl, n-C12:0) + Diphosphate + AMP  (cytoplasm)
   Genes: G_CUJ36381__46__1 [CUJ36381.1] or G_CUJ46288__46__1 [CUJ46288.1] or G_CUJ17605__46__1 [CUJ17605.1] or G_CUI98222__46__1 [CUI98222.1] or G_CUJ14362__46__1 [CUJ14362.1] or G_CUJ75191__46__1 [CUJ75191.1]

109. Lysophospholipase L1 (2-acylglycerophosphotidate, n-C16:1) (periplasm) (LPLIPAL1A161pp)
   H2O + 1-hexadec-9-enoyl-sn-glycerol 3-phosphate -> H+ + Glycerol 3-phosphate + Hexadecenoate (n-C16:1)  (periplasm)
   Genes: G_CUJ30828__46__1 [CUJ30828.1]

110. Lysophospholipase L1 (2-acylglycerophosphotidate, n-C16:0) (periplasm) (LPLIPAL1A160pp), EC 3.1.1.5
   H2O + 1-hexadecanoyl-sn-glycerol 3-phosphate -> Hexadecanoate (n-C16:0) + H+ + Glycerol 3-phosphate  (periplasm)
   Genes: G_CUJ30828__46__1 [CUJ30828.1]

111. Lysophospholipase L2 (2-acylglycerophosphotidate, n-C14:0) (LPLIPAL2A140), EC 3.1.1.5
   2-tetradecanoyl-sn-glycerol 3-phosphate + H2O -> 2 H+ + Glycerol 3-phosphate + Tetradecanoate (n-C14:0)  (cytoplasm)
   Genes: G_CUJ30828__46__1 [CUJ30828.1]

112. 2-acyl-glycerophospho-ethanolamine acyltransferase (n-C14:0) (2AGPEAT140)
   2-Acyl-sn-glycero-3-phosphoethanolamine (n-C14:0) + ATP + Tetradecanoate (n-C14:0) -> Diphosphate + Phosphatidylethanolamine (ditetradecanoyl, n-C14:0) + AMP  (cytoplasm)
   Genes: G_CUJ36381__46__1 [CUJ36381.1] or G_CUJ46288__46__1 [CUJ46288.1] or G_CUJ17605__46__1 [CUJ17605.1] or G_CUI98222__46__1 [CUI98222.1] or G_CUJ14362__46__1 [CUJ14362.1] or G_CUJ75191__46__1 [CUJ75191.1]

113. 2-acyl-glycerophospho-glycerol acyltransferase (n-C14:0) (2AGPGAT140)
   ATP + Tetradecanoate (n-C14:0) + 2-Acyl-sn-glycero-3-phosphoglycerol (n-C14:0) -> Diphosphate + AMP + Phosphatidylglycerol (ditetradecanoyl, n-C14:0)  (cytoplasm)
   Genes: G_CUJ36381__46__1 [CUJ36381.1] or G_CUJ46288__46__1 [CUJ46288.1] or G_CUJ17605__46__1 [CUJ17605.1] or G_CUI98222__46__1 [CUI98222.1] or G_CUJ14362__46__1 [CUJ14362.1] or G_CUJ75191__46__1 [CUJ75191.1]

114. Lysophospholipase L2 (2-acylglycerophosphotidate, n-C16:0) (LPLIPAL2A160), EC 3.1.1.5
   2-hexadecanoyl-sn-glycerol 3-phosphate + H2O -> 2 H+ + Glycerol 3-phosphate + Hexadecanoate (n-C16:0)  (cytoplasm)
   Genes: G_CUJ30828__46__1 [CUJ30828.1]

115. Lysophospholipase L2 (2-acylglycerophosphotidate, n-C16:1) (LPLIPAL2A161)
   H2O + 2-hexadec-9-enoyl-sn-glycerol 3-phosphate -> 2 H+ + Hexadecenoate (n-C16:1) + Glycerol 3-phosphate  (cytoplasm)
   Genes: G_CUJ30828__46__1 [CUJ30828.1]

116. 2-acyl-glycerophospho-ethanolamine acyltransferase (n-C16:1) (2AGPEAT161)
   Hexadecenoate (n-C16:1) + ATP + 2-Acyl-sn-glycero-3-phosphoethanolamine (n-C16:1) -> Diphosphate + Phosphatidylethanolamine (dihexadec-9enoyl, n-C16:1) + AMP  (cytoplasm)
   Genes: G_CUJ75191__46__1 [CUJ75191.1]

117. 2-acyl-glycerophospho-glycerol acyltransferase (n-C16:1) (2AGPGAT161)
   Hexadecenoate (n-C16:1) + ATP + 2-Acyl-sn-glycero-3-phosphoglycerol (n-C16:1) -> Phosphatidylglycerol (dihexadec-9-enoyl, n-C16:1) + Diphosphate + AMP  (cytoplasm)
   Genes: G_CUJ36381__46__1 [CUJ36381.1] or G_CUJ46288__46__1 [CUJ46288.1] or G_CUJ17605__46__1 [CUJ17605.1] or G_CUI98222__46__1 [CUI98222.1] or G_CUJ14362__46__1 [CUJ14362.1] or G_CUJ75191__46__1 [CUJ75191.1]

118. Lysophospholipase L2 (2-acylglycerophosphotidate, n-C18:0) (LPLIPAL2A180), EC 3.1.1.5
   2-octadecanoyl-sn-glycerol 3-phosphate + H2O -> 2 H+ + Glycerol 3-phosphate + Octadecanoate (n-C18:0)  (cytoplasm)
   Genes: G_CUJ30828__46__1 [CUJ30828.1]

119. Acyl-(acyl carrier protein):phosphate acyltransferase (C14:0) (ACPPAT140)
   H+ + Phosphate + Myristoyl-ACP (n-C14:0ACP) -> Tetradecanoyl-phosphate (n-C14:0) + Acyl carrier protein  (cytoplasm)
   Genes: G_CUI67605__46__1 [CUI67605.1] and G_CUI67687__46__1 [CUI67687.1]

120. Acylphosphatase (C14:0) (APH140)
   Tetradecanoyl-phosphate (n-C14:0) + H2O -> 2 H+ + Phosphate + Tetradecanoate (n-C14:0)  (cytoplasm)
   Genes: G_CUJ69021__46__1 [CUJ69021.1]

121. Acyl-(acyl carrier protein):phosphate acyltransferase (C14:1) (ACPPAT141)
   H+ + Cis-tetradec-7-enoyl-[acyl-carrier protein] (n-C14:1) + Phosphate -> Tetradecanoyl-phosphate (n-C14:1) + Acyl carrier protein  (cytoplasm)
   Genes: G_CUI67605__46__1 [CUI67605.1] and G_CUI67687__46__1 [CUI67687.1]

122. Acylphosphatase (C14:1) (APH141)
   Tetradecanoyl-phosphate (n-C14:1) + H2O -> 2 H+ + Phosphate + Tetradecenoate (n-C14:1)  (cytoplasm)
   Genes: G_CUJ69021__46__1 [CUJ69021.1]

123. Acyl-(acyl carrier protein):phosphate acyltransferase (C16:1) (ACPPAT161)
   H+ + Cis-hexadec-9-enoyl-[acyl-carrier protein] (n-C16:1) + Phosphate -> Hexadecanoyl-phosphate (n-C16:1) + Acyl carrier protein  (cytoplasm)
   Genes: G_CUI67687__46__1 [CUI67687.1]

124. Acylphosphatase (C16:1) (APH161)
   Hexadecanoyl-phosphate (n-C16:1) + H2O -> 2 H+ + Hexadecenoate (n-C16:1) + Phosphate  (cytoplasm)
   Genes: G_CUJ69021__46__1 [CUJ69021.1]

125. Acyl-(acyl carrier protein):phosphate acyltransferase (C18:0) (ACPPAT180)
   H+ + Phosphate + Octadecanoyl-ACP (n-C18:0ACP) -> Octadecanoyl-phosphate (n-C18:0) + Acyl carrier protein  (cytoplasm)
   Genes: G_CUI67687__46__1 [CUI67687.1]

126. Acylphosphatase (C18:0) (APH180)
   H2O + Octadecanoyl-phosphate (n-C18:0) -> 2 H+ + Octadecanoate (n-C18:0) + Phosphate  (cytoplasm)
   Genes: G_CUJ69021__46__1 [CUJ69021.1]

127. Acyl-(acyl carrier protein):phosphate acyltransferase (C12:0) (ACPPAT120)
   H+ + Phosphate + Dodecanoyl-ACP (n-C12:0ACP) -> Dodecanoly-phosphate (n-C12:0) + Acyl carrier protein  (cytoplasm)
   Genes: G_CUI67687__46__1 [CUI67687.1] and G_CUI67605__46__1 [CUI67605.1]

128. Acylphosphatase (C12:0) (APH120)
   Dodecanoly-phosphate (n-C12:0) + H2O -> 2 H+ + Phosphate + Dodecanoate (n-C12:0)  (cytoplasm)
   Genes: G_CUJ69021__46__1 [CUJ69021.1]

129. Acyl-(acyl carrier protein):phosphate acyltransferase (C16:0) (ACPPAT160)
   H+ + Phosphate + Palmitoyl-ACP (n-C16:0ACP) -> Hexadecanoyl-phosphate (n-C16:0) + Acyl carrier protein  (cytoplasm)
   Genes: G_CUI67605__46__1 [CUI67605.1] and G_CUI67687__46__1 [CUI67687.1]

130. Acylphosphatase (C16:0) (APH160)
   Hexadecanoyl-phosphate (n-C16:0) + H2O -> 2 H+ + Phosphate + Hexadecanoate (n-C16:0)  (cytoplasm)
   Genes: G_CUJ69021__46__1 [CUJ69021.1]

131. Acyl-(acyl carrier protein):phosphate acyltransferase (C18:1) (ACPPAT181)
   H+ + Phosphate + Cis-octadec-11-enoyl-[acyl-carrier protein] (n-C18:1) -> Octadecanoyl-phosphate (n-C18:1) + Acyl carrier protein  (cytoplasm)
   Genes: G_CUI67605__46__1 [CUI67605.1] and G_CUI67687__46__1 [CUI67687.1]

132. Acylphosphatase (C18:1) (APH181)
   H2O + Octadecanoyl-phosphate (n-C18:1) -> 2 H+ + Octadecenoate (n-C18:1) + Phosphate  (cytoplasm)
   Genes: G_CUJ69021__46__1 [CUJ69021.1]

133. 2-acyl-glycerophospho-glycerol acyltransferase (n-C18:1) (2AGPGAT181)
   Octadecenoate (n-C18:1) + ATP + 2-Acyl-sn-glycero-3-phosphoglycerol (n-C18:1) -> Diphosphate + Phosphatidylglycerol (dioctadec-11-enoyl, n-C18:1) + AMP  (cytoplasm)
   Genes: G_CUJ75191__46__1 [CUJ75191.1]

134. 2-acyl-glycerophospho-ethanolamine acyltransferase (n-C18:1) (2AGPEAT181)
   Octadecenoate (n-C18:1) + ATP + 2-Acyl-sn-glycero-3-phosphoethanolamine (n-C18:1) -> Phosphatidylethanolamine (dioctadec-11-enoyl, n-C18:1) + Diphosphate + AMP  (cytoplasm)
   Genes: G_CUJ36381__46__1 [CUJ36381.1] or G_CUJ46288__46__1 [CUJ46288.1] or G_CUJ17605__46__1 [CUJ17605.1] or G_CUI98222__46__1 [CUI98222.1] or G_CUJ14362__46__1 [CUJ14362.1] or G_CUJ75191__46__1 [CUJ75191.1]

135. Phospholipase A1 (phosphatidate, n-C18:0) (periplasm) (PLIPA1A180pp), EC 3.1.1.32
   H2O + 1,2-dioctadecanoyl-sn-glycerol 3-phosphate -> Octadecanoate (n-C18:0) + 2-octadecanoyl-sn-glycerol 3-phosphate  (periplasm)
   Genes: G_CUJ60248__46__1 [CUJ60248.1]

136. Phospholipase A1 (phosphatidate, n-C16:0) (periplasm) (PLIPA1A160pp), EC 3.1.1.32
   H2O + 1,2-dihexadecanoyl-sn-glycerol 3-phosphate -> Hexadecanoate (n-C16:0) + 2-hexadecanoyl-sn-glycerol 3-phosphate  (periplasm)
   Genes: G_CUJ60248__46__1 [CUJ60248.1]

137. Phospholipase A1 (phosphatidate, n-C14:1) (periplasm) (PLIPA1A141pp), EC 3.1.1.32
   H2O + 1,2-ditetradec-7-enoyl-sn-glycerol 3-phosphate -> 2-tetradec-7-enoyl-sn-glycerol 3-phosphate + Tetradecenoate (n-C14:1)  (periplasm)
   Genes: G_CUJ60248__46__1 [CUJ60248.1]

138. Phospholipase A1 (phosphatidate, n-C14:0) (periplasm) (PLIPA1A140pp), EC 3.1.1.32
   H2O + 1,2-ditetradecanoyl-sn-glycerol 3-phosphate -> 2-tetradecanoyl-sn-glycerol 3-phosphate + Tetradecanoate (n-C14:0)  (periplasm)
   Genes: G_CUJ60248__46__1 [CUJ60248.1]

139. Phospholipase A1 (phosphatidate, n-C12:0) (periplasm) (PLIPA1A120pp), EC 3.1.1.32
   H2O + 1,2-didodecanoyl-sn-glycerol 3-phosphate -> Dodecanoate (n-C12:0) + 2-dodecanoyl-sn-glycerol 3-phosphate  (periplasm)
   Genes: G_CUJ60248__46__1 [CUJ60248.1]

140. Lysophospholipase L1 (2-acylglycerophosphotidate, n-C18:1) (periplasm) (LPLIPAL1A181pp)
   H2O + 1-octadec-11-enoyl-sn-glycerol 3-phosphate -> Octadecenoate (n-C18:1) + H+ + Glycerol 3-phosphate  (periplasm)
   Genes: G_CUJ06771__46__1 [CUJ06771.1]

141. Phospholipase A2 (phosphatidylethanolamine, n-C12:0) (periplasm) (PLIPA2E120pp)
   H2O + Phosphatidylethanolamine (didodecanoyl, n-C12:0) -> H+ + 1-Acyl-sn-glycero-3-phosphoethanolamine (n-C12:0) + Dodecanoate (n-C12:0)  (periplasm)
   Genes: G_CUJ60248__46__1 [CUJ60248.1]

142. Lysophospholipase L1 (2-acylglycerophosphoethanolamine, n-C12:0) (periplasm) (LPLIPAL1E120pp)
   H2O + 1-Acyl-sn-glycero-3-phosphoethanolamine (n-C12:0) -> H+ + Sn-Glycero-3-phosphoethanolamine + Dodecanoate (n-C12:0)  (periplasm)
   Genes: G_CUJ06771__46__1 [CUJ06771.1]

143. Glycerophosphodiester phosphodiesterase (Glycerophosphoethanolamine) (GPDDA2pp), EC 3.1.4.46, 3.1.4.2
   H2O + Sn-Glycero-3-phosphoethanolamine -> H+ + Glycerol 3-phosphate + Ethanolamine  (periplasm)
   Genes: G_CUJ06723__46__1 [CUJ06723.1]

144. Lysophospholipase L1 (2-acylglycerophosphoglycerol, n-C14:0) (periplasm) (LPLIPAL1G140pp)
   H2O + 1-Acyl-sn-glycero-3-phosphoglycerol (n-C14:0) -> H+ + Tetradecanoate (n-C14:0) + Glycerophosphoglycerol  (periplasm)
   Genes: G_CUJ06771__46__1 [CUJ06771.1]

145. Lysophospholipase L1 (2-acylglycerophosphoethanolamine, n-C16:1) (periplasm) (LPLIPAL1E161pp)
   H2O + 1-Acyl-sn-glycero-3-phosphoethanolamine (n-C16:1) -> H+ + Sn-Glycero-3-phosphoethanolamine + Hexadecenoate (n-C16:1)  (periplasm)
   Genes: G_CUJ06771__46__1 [CUJ06771.1]

146. Lysophospholipase L1 (2-acylglycerophosphoethanolamine, n-C14:0) (periplasm) (LPLIPAL1E140pp)
   H2O + 1-Acyl-sn-glycero-3-phosphoethanolamine (n-C14:0) -> H+ + Sn-Glycero-3-phosphoethanolamine + Tetradecanoate (n-C14:0)  (periplasm)
   Genes: G_CUJ06771__46__1 [CUJ06771.1]

147. Lysophospholipase L1 (2-acylglycerophosphoglycerol, n-C12:0) (periplasm) (LPLIPAL1G120pp)
   H2O + 1-Acyl-sn-glycero-3-phosphoglycerol (n-C12:0) -> H+ + Glycerophosphoglycerol + Dodecanoate (n-C12:0)  (periplasm)
   Genes: G_CUJ06771__46__1 [CUJ06771.1]

148. Lysophospholipase L1 (2-acylglycerophosphoglycerol, n-C16:1) (periplasm) (LPLIPAL1G161pp)
   H2O + 1-Acyl-sn-glycero-3-phosphoglycerol (n-C16:1) -> H+ + Glycerophosphoglycerol + Hexadecenoate (n-C16:1)  (periplasm)
   Genes: G_CUJ06771__46__1 [CUJ06771.1]

149. Lysophospholipase L1 (2-acylglycerophosphoglycerol, n-C16:0) (periplasm) (LPLIPAL1G160pp)
   H2O + 1-Acyl-sn-glycero-3-phosphoglycerol (n-C16:0) -> Hexadecanoate (n-C16:0) + H+ + Glycerophosphoglycerol  (periplasm)
   Genes: G_CUJ06771__46__1 [CUJ06771.1]

150. Lysophospholipase L1 (2-acylglycerophosphoethanolamine, n-C18:1) (periplasm) (LPLIPAL1E181pp)
   H2O + 1-Acyl-sn-glycero-3-phosphoethanolamine (n-C18:1) -> Octadecenoate (n-C18:1) + H+ + Sn-Glycero-3-phosphoethanolamine  (periplasm)
   Genes: G_CUJ06771__46__1 [CUJ06771.1]

151. Lysophospholipase L1 (2-acylglycerophosphoethanolamine, n-C18:0) (periplasm) (LPLIPAL1E180pp)
   H2O + 1-Acyl-sn-glycero-3-phosphoethanolamine (n-C18:0) -> H+ + Sn-Glycero-3-phosphoethanolamine + Octadecanoate (n-C18:0)  (periplasm)
   Genes: G_CUJ06771__46__1 [CUJ06771.1]

152. Lysophospholipase L1 (2-acylglycerophosphoethanolamine, n-C16:0) (periplasm) (LPLIPAL1E160pp)
   H2O + 1-Acyl-sn-glycero-3-phosphoethanolamine (n-C16:0) -> Hexadecanoate (n-C16:0) + H+ + Sn-Glycero-3-phosphoethanolamine  (periplasm)
   Genes: G_CUJ06771__46__1 [CUJ06771.1]

153. Lysophospholipase L1 (2-acylglycerophosphoethanolamine, n-C14:1) (periplasm) (LPLIPAL1E141pp)
   H2O + 1-Acyl-sn-glycero-3-phosphoethanolamine (n-C14:1) -> H+ + Sn-Glycero-3-phosphoethanolamine + Tetradecenoate (n-C14:1)  (periplasm)
   Genes: G_CUJ06771__46__1 [CUJ06771.1]

154. Lysophospholipase L1 (2-acylglycerophosphoglycerol, n-C18:1) (periplasm) (LPLIPAL1G181pp)
   H2O + 1-Acyl-sn-glycero-3-phosphoglycerol (n-C18:1) -> Octadecenoate (n-C18:1) + H+ + Glycerophosphoglycerol  (periplasm)
   Genes: G_CUJ06771__46__1 [CUJ06771.1]

155. Lysophospholipase L1 (2-acylglycerophosphoglycerol, n-C18:0) (periplasm) (LPLIPAL1G180pp)
   H2O + 1-Acyl-sn-glycero-3-phosphoglycerol (n-C18:0) -> H+ + Octadecanoate (n-C18:0) + Glycerophosphoglycerol  (periplasm)
   Genes: G_CUJ06771__46__1 [CUJ06771.1]

156. Phospholipase A1 (phosphatidylethanolamine, n-C18:0) (periplasm) (PLIPA1E180pp), EC 3.1.1.32
   H2O + Phosphatidylethanolamine (dioctadecanoyl, n-C18:0) -> H+ + Octadecanoate (n-C18:0) + 2-Acyl-sn-glycero-3-phosphoethanolamine (n-C18:0)  (periplasm)
   Genes: G_CUJ60248__46__1 [CUJ60248.1]

157. Phospholipase A1 (phosphatidylethanolamine, n-C16:0) (periplasm) (PLIPA1E160pp), EC 3.1.1.32
   H2O + Phosphatidylethanolamine (dihexadecanoyl, n-C16:0) -> Hexadecanoate (n-C16:0) + H+ + 2-Acyl-sn-glycero-3-phosphoethanolamine (n-C16:0)  (periplasm)
   Genes: G_CUJ60248__46__1 [CUJ60248.1]

158. Phospholipase A1 (phosphatidylethanolamine, n-C14:0) (periplasm) (PLIPA1E140pp)
   Phosphatidylethanolamine (ditetradecanoyl, n-C14:0) + H2O -> 2-Acyl-sn-glycero-3-phosphoethanolamine (n-C14:0) + H+ + Tetradecanoate (n-C14:0)  (periplasm)
   Genes: G_CUJ60248__46__1 [CUJ60248.1]

159. Aldose reductase (acetol) (ALR4x)
   H+ + NADH + Acetol cytosol -> NAD+ + (R)-Propane-1,2-diol  (cytoplasm)
   Genes: G_CUJ45004__46__1 [CUJ45004.1]